One subsystem of P3_B5 (Mvgnu/glyclact), a genome-scale metabolic model of an organism or community that the file does not name: 14 reactions and 23 genes.
The model file names no subsystems; reactions are grouped by the subsystem or pathway that their identifiers have in BiGG, VMH, KEGG or MetaCyc, so a group may be only a fragment of its pathway.

reaction | equation | compartment | EC | gene rule | PMID
Adenylyl-sulfate kinase | Adenosine 5'-phosphosulfate + ATP => ADP + H+ + 3'-Phosphoadenylyl sulfate | cytosol | 2.7.1.25 | LMKPPEFF_05171 | -
Phosphoadenylyl-sulfate reductase (thioredoxin) | 3'-Phosphoadenylyl sulfate + Reduced thioredoxin => 2 H+ + Adenosine 3',5'-bisphosphate + Sulfite + Oxidized thioredoxin | cytosol | 1.8.4.8 | LMKPPEFF_01485 or LMKPPEFF_04859 or LMKPPEFF_05173 or LMKPPEFF_05538 or LMKPPEFF_05876 | -
Alanyl aminopeptidase (cys-gly) | Cys Gly + H2O => L-Cysteine + Glycine | cytosol | 3.4.11.1, 3.4.11.2, 3.4.11.23, 3.4.13.-, 3.4.13.18 | LMKPPEFF_00088 or LMKPPEFF_00378 or LMKPPEFF_00431 or LMKPPEFF_01352 or LMKPPEFF_05590 or (LMKPPEFF_05228 and LMKPPEFF_05474) | -
Cysteine Desulfhydrase | L-Cysteine + H2O => Hydrogen sulfide + Ammonium + Pyruvate | cytosol | 4.4.1.1, 4.4.1.28, 4.4.1.8 | LMKPPEFF_04086 or LMKPPEFF_04992 or LMKPPEFF_05605 | -
Cysteine synthase | O-Acetyl-L-serine + Hydrogen sulfide => Acetate + L-Cysteine + H+ | cytosol | 2.5.1.47, 2.5.1.65 | LMKPPEFF_00912 or LMKPPEFF_03240 | -
Cysteine desulfurase | L-Cysteine <=> L-Alanine + Sulfur | cytosol | - | LMKPPEFF_00088 | -
Cysteine transaminase | 2-Oxoglutarate + L-Cysteine => L-Glutamate + Mercaptopyruvate | cytosol | 2.6.1.1, 2.6.1.3 | - | -
3-mercaptopyruvate sulfurtransferase | Hydrogen cyanide + Mercaptopyruvate => H+ + Pyruvate + Thiocyanate | cytosol | 2.8.1.2 | LMKPPEFF_03004 | -
Cysteine synthase | O-Acetyl-L-serine + Hydrogen sulfide => Acetate + L-Cysteine + H+ | cytosol | 2.5.1.47, 2.5.1.65 | LMKPPEFF_05354 | -
D-cysteine desulfhydrase | D-Cysteine + H2O => Hydrogen sulfide + Ammonium + Pyruvate | cytosol | 4.4.1.15 | LMKPPEFF_04992 | -
Serine O-acetyltransferase | Acetyl-CoA + L-Serine <=> O-Acetyl-L-serine + CoA | cytosol | 2.3.1.30 | LMKPPEFF_04010 or LMKPPEFF_05272 | -
Cysteine synthase  Thiosulfate | O-Acetyl-L-serine + Reduced thioredoxin + Thiosulfate => Acetate + L-Cysteine + H+ + Sulfite + Oxidized thioredoxin | cytosol | 2.5.1.47, 2.5.1.49, 4.2.99.8 | LMKPPEFF_05354 | -
O-acetyl-L-serine sulfhydrylase | O-Acetyl-L-serine + Thiosulfate => Acetate + S-Sulfo-L-cysteine | cytosol | 2.5.1.47 | LMKPPEFF_00263 or LMKPPEFF_05354 | -
S-sulfo-L-cysteine sulfite lyase | 2 Reduced glutathione + S-Sulfo-L-cysteine => L-Cysteine + Oxidized glutathione + H+ + Sulfite | cytosol | - | - | -

Subsystem: Cysteine Metabolism